output_orthofinder_from_UTI89 (PaulineGHG/aucomana), a genome-scale metabolic model of an organism or community that the file does not name: subsystems with one or two reactions (part 5 of 6)

- 2 an oxidized ferredoxin [iron-sulfur] cluster + pyruvate + CoA ⇌ acetyl-CoA + CO2 + 2 a reduced ferredoxin [iron-sulfur] cluster + H+ in the cytosol. putative electron transport protein YccM, encoded by ECIAI1_1034.
- succinate + CoA + ATP ⇌ succinyl-CoA + ADP + phosphate in the cytosol. succinyl-CoA synthetase, encoded by (ECIAI1_0701) or (ECIAI1_0702) or (ECIAI1_0702) or (ECIAI1_0701).
Subsystem: pyruvate fermentation to acetate VI

- 2 an oxidized ferredoxin [iron-sulfur] cluster + pyruvate + CoA ⇌ acetyl-CoA + CO2 + 2 a reduced ferredoxin [iron-sulfur] cluster + H+ in the cytosol. putative electron transport protein YccM, encoded by ECIAI1_1034.
Subsystem: PWY-8275

- 2 an oxidized ferredoxin [iron-sulfur] cluster + pyruvate + CoA ⇌ acetyl-CoA + CO2 + 2 a reduced ferredoxin [iron-sulfur] cluster + H+ in the cytosol. putative electron transport protein YccM, encoded by ECIAI1_1034.
- formate + acetyl-CoA ⇌ pyruvate + CoA in the cytosol. hypothetical protein, encoded by (ECIAI1_4159) or (ECIAI1_0943) or (ECIAI1_4159) or (ECIAI1_0862) or (ECIAI1_3263).
Subsystem: reductive monocarboxylic acid cycle

- 2 an oxidized ferredoxin [iron-sulfur] cluster + pyruvate + CoA ⇌ acetyl-CoA + CO2 + 2 a reduced ferredoxin [iron-sulfur] cluster + H+ in the cytosol. putative electron transport protein YccM, encoded by ECIAI1_1034.
Subsystem: PWY-8189

- 2 an oxidized ferredoxin [iron-sulfur] cluster + pyruvate + CoA ⇌ acetyl-CoA + CO2 + 2 a reduced ferredoxin [iron-sulfur] cluster + H+ in the cytosol. putative electron transport protein YccM, encoded by ECIAI1_1034.
Subsystem: pyruvate fermentation to acetate III

- pyruvate + CoA + NAD+ → acetyl-CoA + CO2 + NADH in the cytosol. pyruvate dehydrogenase, encoded by (ECIAI1_0911) or (ECIAI1_0113).
Subsystem: superpathway of glycolysis, pyruvate dehydrogenase, TCA, and glyoxylate bypass

- pyruvate + CoA + NAD+ → acetyl-CoA + CO2 + NADH in the cytosol. pyruvate dehydrogenase, encoded by (ECIAI1_0911) or (ECIAI1_0113).
- succinate + CoA + ATP ⇌ succinyl-CoA + ADP + phosphate in the cytosol. succinyl-CoA synthetase, encoded by (ECIAI1_0701) or (ECIAI1_0702) or (ECIAI1_0702) or (ECIAI1_0701).
Subsystem: pyruvate fermentation to acetate V

- hexulose 6-phosphate ⇌ D-ribulose 5-phosphate + formaldehyde in the cytosol. probable hexulose-6-phosphate synthase, encoded by (ECIAI1_4429) or (ECIAI1_3748).
Subsystem: pentose phosphate pathway (oxidative branch) II

- butanoyl-CoA + acetate ⇌ butanoate + acetyl-CoA in the cytosol. acetate CoA-transferase, encoded by (ECIAI1_1747) or (ECIAI1_1490) or (ECIAI1_1747) or (ECIAI1_1491).
Subsystem: L-glutamate degradation XI (reductive Stickland reaction)

- butanoyl-CoA + acetate ⇌ butanoate + acetyl-CoA in the cytosol. acetate CoA-transferase, encoded by (ECIAI1_1747) or (ECIAI1_1490) or (ECIAI1_1747) or (ECIAI1_1491).
Subsystem: succinate fermentation to butanoate

- acrylamide + H2O → ammonium + acrylate in the cytosol. Acrylamidase, encoded by (ECIAI1_0609) or (ECIAI1_4419) or (ECIAI1_3185).
Subsystem: acrylonitrile degradation I

- a [reduced flavoprotein] + 2 cob(II)yrinate a,c-diamide-[corrinoid adenosyltranferase] → an [oxidized flavoprotein] + 2 cob(I)yrinate a,c-diamide-[corrinoid adenosyltranferase] + 2 H+ in the cytosol. flavodoxin 1, encoded by ECIAI1_0663.
Subsystem: adenosylcobinamide-GDP biosynthesis from cobyrinate a,c-diamide

- a menaquinol + fumarate ⇌ a menaquinone + succinate in the cytosol. fumarate reductase 13 kDa hydrophobic protein, encoded by (ECIAI1_4391) or (ECIAI1_4388) or (ECIAI1_4389) or (ECIAI1_4390).
- a menaquinone [cytosol] + 2 H+ [cytosol] + H2 [extracellular] ⇌ a menaquinol [cytosol] + 2 H+ [extracellular]. hydrogen:menaquinone oxidoreductase, encoded by (ECIAI1_1015) or (ECIAI1_3144) or (ECIAI1_3145) or (ECIAI1_3143).
Subsystem: hydrogen to fumarate electron transfer

- a menaquinol + fumarate ⇌ a menaquinone + succinate in the cytosol. fumarate reductase 13 kDa hydrophobic protein, encoded by (ECIAI1_4391) or (ECIAI1_4388) or (ECIAI1_4389) or (ECIAI1_4390).
Subsystem: NADH to fumarate electron transfer

- a menaquinol + fumarate ⇌ a menaquinone + succinate in the cytosol. fumarate reductase 13 kDa hydrophobic protein, encoded by (ECIAI1_4391) or (ECIAI1_4388) or (ECIAI1_4389) or (ECIAI1_4390).
- a menaquinone + sn-glycerol 3-phosphate → a menaquinol + glycerone phosphate in the cytosol. anaerobic glycerol-3-phosphate dehydrogenase, encoded by (ECIAI1_2321) or (ECIAI1_2320) or (ECIAI1_2319) or (ECIAI1_3569).
Subsystem: glycerol-3-phosphate to fumarate electron transfer

- riboflavin + ATP → FMN + ADP + H+ in the cytosol. riboflavin biosynthesis protein RibF; riboflavin kinase (flavokinase), encoded by ECIAI1_0026.
Subsystem: roseoflavin biosynthesis

- riboflavin + ATP → FMN + ADP + H+ in the cytosol. riboflavin biosynthesis protein RibF; riboflavin kinase (flavokinase), encoded by ECIAI1_0026.
Subsystem: flavin biosynthesis IV (mammalian)

- D-ribofuranose + ATP → D-ribofuranose 5-phosphate + ADP + H+ in the cytosol. hypothetical sugar kinase YeiI, encoded by (ECIAI1_2240) or (ECIAI1_3936).
Subsystem: ribose phosphorylation

- S-ribosyl-L-homocysteine → L-homocysteine + autoinducer 2 in the cytosol. S-ribosylhomocysteinase, encoded by ECIAI1_2782.
Subsystem: autoinducer AI-2 biosynthesis II (Vibrio)

- S-ribosyl-L-homocysteine → L-homocysteine + autoinducer 2 in the cytosol. S-ribosylhomocysteinase, encoded by ECIAI1_2782.
Subsystem: autoinducer AI-2 biosynthesis I

- acetyl-CoA + putrescine → CoA + H+ + N-acetylputrescine in the cytosol. spermidine N(1)-acetyltransferase, encoded by ECIAI1_1634.
Subsystem: putrescine degradation III

- O-ureido-L-homoserine + L-aspartate + ATP → H+ + canavaninosuccinate + AMP + diphosphate in the cytosol. argininosuccinate synthetase, encoded by ECIAI1_3321.
- canavaninosuccinate → L-canavanine + fumarate in the cytosol. argininosuccinate lyase, encoded by ECIAI1_4168.
Subsystem: canavanine biosynthesis

- L-phenylalanine + 2-oxoglutarate ⇌ 3-phenyl-2-oxopropanoate + L-glutamate in the cytosol. putative aminotransferase, encoded by (ECIAI1_0969) or (ECIAI1_2445) or (ECIAI1_1435) or (ECIAI1_4285) or (ECIAI1_2364).
Subsystem: L-phenylalanine degradation III

- L-phenylalanine + 2-oxoglutarate ⇌ 3-phenyl-2-oxopropanoate + L-glutamate in the cytosol. putative aminotransferase, encoded by (ECIAI1_0969) or (ECIAI1_2445) or (ECIAI1_1435) or (ECIAI1_4285) or (ECIAI1_2364).
Subsystem: L-phenylalanine degradation VI (Stickland reaction)

- L-phenylalanine + 2-oxoglutarate ⇌ 3-phenyl-2-oxopropanoate + L-glutamate in the cytosol. putative aminotransferase, encoded by (ECIAI1_0969) or (ECIAI1_2445) or (ECIAI1_1435) or (ECIAI1_4285) or (ECIAI1_2364).
Subsystem: L-phenylalanine degradation II (anaerobic)

- L-phenylalanine + 2-oxoglutarate ⇌ 3-phenyl-2-oxopropanoate + L-glutamate in the cytosol. putative aminotransferase, encoded by (ECIAI1_0969) or (ECIAI1_2445) or (ECIAI1_1435) or (ECIAI1_4285) or (ECIAI1_2364).
Subsystem: L-phenylalanine degradation IV (mammalian, via side chain)

- 1-carboxyvinyl carboxyphosphonate → carboxyphosphinopyruvate in the cytosol. PrpB protein, encoded by ECIAI1_0333.
- carboxyphosphinopyruvate + H+ → 3-(hydroxyphosphinoyl)pyruvate + CO2 in the cytosol. PrpB protein, encoded by ECIAI1_0333.
Subsystem: phosalacine biosynthesis

- 1-carboxyvinyl carboxyphosphonate → carboxyphosphinopyruvate in the cytosol. PrpB protein, encoded by ECIAI1_0333.
- carboxyphosphinopyruvate + H+ → 3-(hydroxyphosphinoyl)pyruvate + CO2 in the cytosol. PrpB protein, encoded by ECIAI1_0333.
Subsystem: phosphinothricin tripeptide biosynthesis

- 1D-myo-inositol 4-monophosphate + H2O → myo-inositol + phosphate in the cytosol. inositol monophosphatase, encoded by ECIAI1_2585.
Subsystem: D-myo-inositol (1,4,5)-trisphosphate degradation

- 5,6-dihydrothymine + NADP+ ⇌ thymine + NADPH + H+ in the cytosol. hypothetical protein YeiA, encoded by ECIAI1_2224.
Subsystem: thymine degradation

- a pimeloyl-[acp] + L-alanine + H+ → (8S)-8-amino-7-oxononanoate + CO2 + a soluble [acyl-carrier protein] in the cytosol. hypothetical protein, encoded by (ECIAI1_3127) or (ECIAI1_0811).
Subsystem: 8-amino-7-oxononanoate biosynthesis II

- a pimeloyl-[acp] + L-alanine + H+ → (8S)-8-amino-7-oxononanoate + CO2 + a soluble [acyl-carrier protein] in the cytosol. hypothetical protein, encoded by (ECIAI1_3127) or (ECIAI1_0811).
Subsystem: 8-amino-7-oxononanoate biosynthesis I

- a pimeloyl-[acp] + L-alanine + H+ → (8S)-8-amino-7-oxononanoate + CO2 + a soluble [acyl-carrier protein] in the cytosol. hypothetical protein, encoded by (ECIAI1_3127) or (ECIAI1_0811).
Subsystem: 8-amino-7-oxononanoate biosynthesis IV

- L-cysteate + 2-oxoglutarate ⇌ 3-sulfopyruvate + L-glutamate in the cytosol. putative aminotransferase, encoded by (ECIAI1_1435) or (ECIAI1_0969) or (ECIAI1_2364) or (ECIAI1_2445).
Subsystem: coenzyme M biosynthesis II

- L-cysteate + 2-oxoglutarate ⇌ 3-sulfopyruvate + L-glutamate in the cytosol. putative aminotransferase, encoded by (ECIAI1_1435) or (ECIAI1_0969) or (ECIAI1_2364) or (ECIAI1_2445).
Subsystem: (R)-cysteate degradation

- L-cysteate + 2-oxoglutarate ⇌ 3-sulfopyruvate + L-glutamate in the cytosol. putative aminotransferase, encoded by (ECIAI1_1435) or (ECIAI1_0969) or (ECIAI1_2364) or (ECIAI1_2445).
Subsystem: sulfolactate degradation III

- UDP-α-D-glucose + di-trans,octa-cis-undecaprenyl phosphate → UMP + α-D-Glc-PP-Und in the cytosol. putative colanic acid biosynthsis UDP-glucose lipid carrier transferase, encoded by ECIAI1_2122.
Subsystem: acetan biosynthesis

- UDP-α-D-glucose + di-trans,octa-cis-undecaprenyl phosphate → UMP + α-D-Glc-PP-Und in the cytosol. putative colanic acid biosynthsis UDP-glucose lipid carrier transferase, encoded by ECIAI1_2122.
Subsystem: xanthan biosynthesis

- a reduced hydrogenase 3 + H+ → H2 + an oxidized hydrogenase 3 in the cytosol. hydrogenase, encoded by (ECIAI1_2817) or (ECIAI1_2818) or (ECIAI1_2815) or (ECIAI1_2816) or (ECIAI1_2813) or (ECIAI1_2814).
Subsystem: hydrogen production V

- a plastoquinone + NAD(P)H + H+ ⇌ a plastoquinol + NAD(P)+ in the cytosol. NAD(P)H dehydrogenase (plastoquinone), encoded by ECIAI1_3176.
Subsystem: superpathway of photosynthetic hydrogen production

- 6-amino-6-deoxyfutalosine + H2O → dehypoxanthine futalosine + adenine in the cytosol. methylthioadenosine nucleosidase, encoded by ECIAI1_0158.
Subsystem: 1,4-dihydroxy-6-naphthoate biosynthesis II

- S-adenosyl-L-methionine + a guanine10 in tRNA → an N2-methylguanine10 in tRNA + S-adenosyl-L-homocysteine + H+ in the cytosol. tRNA (Guanosine-2'-O-)-methyltransferase, encoded by ECIAI1_3823.
Subsystem: tRNA methylation (yeast)

- a glucan + maltotriose ⇌ a glucan + D-glucopyranose in the cytosol. 4-alpha-glucanotransferase, encoded by ECIAI1_3560.
Subsystem: starch degradation II

- FMN + NADPH + 2 H+ → FMNH2 + NADP+ in the cytosol. FMN reductase, encoded by ECIAI1_0978.
- an alkylsulfonate + FMNH2 + dioxygen → an aldehyde + sulfite + H2O + FMN + 2 H+ in the cytosol. alkanesulfonate monooxygenase, encoded by ECIAI1_0976.
Subsystem: two-component alkanesulfonate monooxygenase

- 2-(2-carboxy-4-methylthiazol-5-yl)ethyl phosphate + 4-amino-2-methyl-5-(diphosphooxymethyl)pyrimidine + 2 H+ → thiamine phosphate + CO2 + diphosphate in the cytosol. thiamine-phosphate pyrophosphorylase, encoded by ECIAI1_4208.
Subsystem: thiamine diphosphate biosynthesis III (Staphylococcus)

- 2-(2-carboxy-4-methylthiazol-5-yl)ethyl phosphate + 4-amino-2-methyl-5-(diphosphooxymethyl)pyrimidine + 2 H+ → thiamine phosphate + CO2 + diphosphate in the cytosol. thiamine-phosphate pyrophosphorylase, encoded by ECIAI1_4208.
- thiamine phosphate + ATP → thiamine diphosphate + ADP in the cytosol. thiamin-monophosphate kinase, encoded by ECIAI1_0417.
Subsystem: thiamine diphosphate biosynthesis II (Bacillus)

- 2-[(2R,5Z)-2-carboxy-4-methylthiazol-5(2H)-ylidene]ethyl phosphate + 4-amino-2-methyl-5-(diphosphooxymethyl)pyrimidine + 2 H+ → thiamine phosphate + CO2 + diphosphate in the cytosol. thiamin phosphate synthase, encoded by ECIAI1_4208.
- thiamine phosphate + ATP → thiamine diphosphate + ADP in the cytosol. thiamin-monophosphate kinase, encoded by ECIAI1_0417.
Subsystem: thiamine diphosphate biosynthesis I (E. coli)

- selenate + ATP + H+ → adenosine 5'-phosphoselenate + diphosphate in the cytosol. sulfate adenylyltransferase subunit 2, encoded by ECIAI1_2854.
Subsystem: selenate reduction

- H+ + (R)-lipoate + ATP → [(R)-lipoyl]adenylate + diphosphate in the cytosol. lipoate-protein ligase A, encoded by ECIAI1_4609.
- [(R)-lipoyl]adenylate + [glycine cleavage system lipoyl-carrier protein]-L-lysine → a [glycine-cleavage complex H protein] N6-[(R)-lipoyl]-L-lysine + AMP + 2 H+ in the cytosol. lipoate-protein ligase A, encoded by ECIAI1_4609.
Subsystem: lipoate salvage II

- stearate + a soluble [acyl-carrier protein] + ATP → a stearoyl-[acp] + AMP + diphosphate in the cytosol. bifunctional 2-acylglycerophosphoethanolamine acyltransferase/acyl-acyl carrier protein synthetase, encoded by ECIAI1_2945.
Subsystem: heptadecane biosynthesis

- an acyl-CoA + sn-glycerol 3-phosphate → a 1-acyl-sn-glycerol 3-phosphate + CoA in the cytosol. glycerol-3-phosphate acyltransferase, encoded by ECIAI1_4271.
- an acyl-CoA + a 1-acyl-sn-glycerol 3-phosphate → a 1,2-diacyl-sn-glycerol 3-phosphate + CoA in the cytosol. 1-acyl-sn-glycerol-3-phosphate acyltransferase, encoded by (ECIAI1_4061) or (ECIAI1_3166).
Subsystem: diacylglycerol and triacylglycerol biosynthesis

- 4a-hydroxy-N10-formyltetrahydrofolate → an N10-formyl-7,8-dihydrofolate + H2O in the cytosol. molybdopterin biosynthesis, protein B, encoded by ECIAI1_0817.
- an N10-formyl-7,8-dihydrofolate + NADH + H+ → an N10-formyltetrahydrofolate + NAD+ in the cytosol. dihydropteridine reductase, ferrisiderophore reductase activity, encoded by ECIAI1_2605.
Subsystem: L-phenylalanine degradation V

- UMP + H2O → uridine + phosphate in the cytosol. UDP-sugar hydrolase (5'-nucleotidase), encoded by ECIAI1_0483.
Subsystem: tunicamycin biosynthesis

- (indol-3-yl)acetonitrile + 2 H2O → (indol-3-yl)acetate + ammonium in the cytosol. putative amidase, encoded by ECIAI1_0609.
Subsystem: indole glucosinolate activation (herbivore attack)

- (indol-3-yl)acetonitrile + 2 H2O → (indol-3-yl)acetate + ammonium in the cytosol. putative amidase, encoded by ECIAI1_0609.
Subsystem: indole-3-acetate biosynthesis V (bacteria and fungi)

- L-glutamate-5-semialdehyde + H2O + NAD+ → L-glutamate + NADH + 2 H+ in the cytosol. delta-1-pyrroline-5-carboxylate dehydrogenase, encoded by ECIAI1_1059.
Subsystem: L-proline degradation I

- L-glutamate-5-semialdehyde + H2O + NAD+ → L-glutamate + NADH + 2 H+ in the cytosol. delta-1-pyrroline-5-carboxylate dehydrogenase, encoded by ECIAI1_1059.
Subsystem: ethylene biosynthesis II (microbes)

- 1-(oleoyl)-sn-glycero-3-phosphoethanolamine + H2O → sn-glycero-3-phosphoethanolamine + oleate + H+ in the cytosol. lysophospholipase L2, encoded by ECIAI1_4020.
- sn-glycero-3-phosphoethanolamine + H2O → sn-glycerol 3-phosphate + ethanolamine + H+ in the cytosol. glycerophosphorylethanolamine phosphodiesterase, encoded by (ECIAI1_3593) or (ECIAI1_2317).
Subsystem: phospholipid remodeling (phosphatidylethanolamine, yeast)

- baicalein + hydrogen peroxide → 6,7-dehydrobaicalein + 2 H2O in the cytosol. baicalein peroxidase, encoded by ECIAI1_4151.
Subsystem: baicalein degradation (hydrogen peroxide detoxification)

- L-threonine → (2Z)-2-aminobut-2-enoate + H2O + H+ in the cytosol. threonine dehydratase, catabolic, encoded by (ECIAI1_3266) or (ECIAI1_3959) or (ECIAI1_3261) or (ECIAI1_1883).
- glutathione + hypoglycin A → hypoglycin B + L-cysteinylglycine in the cytosol. gamma-glutamyltranspeptidase precursor, encoded by ECIAI1_3591.
Subsystem: hypoglycin biosynthesis

- L-serine → H2O + 2-aminoprop-2-enoate in the cytosol. L-serine dehydratase 1, encoded by (ECIAI1_2907) or (ECIAI1_3261) or (ECIAI1_1883).
Subsystem: L-serine degradation

- H2O + (S)-2-chloropropanoate → chloride + H+ + (R)-lactate in the cytosol. 2-chloroacrylate reductase, encoded by ECIAI1_4596.
Subsystem: 2-chloroacrylate degradation I

- a [protein]-L-histidine + 2,3-diphospho-D-glycerate ⇌ a [protein]-Nπ-phospho-L-histidine + 3-phospho-D-glycerate in the cytosol. phosphoglycerate mutase 1, encoded by (ECIAI1_0723) or (ECIAI1_4620).
Subsystem: Rapoport-Luebering glycolytic shunt

- D-serine → 2-aminoprop-2-enoate + H2O in the cytosol. hypothetical protein, encoded by (ECIAI1_2431) or (ECIAI1_2431).
Subsystem: D-serine degradation

- acetyl-CoA + (R)-lactate ⇌ acetate + (R)-lactoyl-CoA in the cytosol. putative propionate CoA-transferase, encoded by (ECIAI1_1747) or (ECIAI1_1747).
- acetyl-CoA + (S)-lactate ⇌ acetate + (S)-lactoyl-CoA in the cytosol. putative propionate CoA-transferase, encoded by (ECIAI1_1747) or (ECIAI1_1747).
Subsystem: 1,2-propanediol biosynthesis from lactate (engineered)

- a menaquinone + sn-glycerol 3-phosphate → a menaquinol + glycerone phosphate in the cytosol. anaerobic glycerol-3-phosphate dehydrogenase, encoded by (ECIAI1_2321) or (ECIAI1_2320) or (ECIAI1_2319) or (ECIAI1_3569).
Subsystem: glycerol-3-phosphate to hydrogen peroxide electron transport

- a menaquinone + sn-glycerol 3-phosphate → a menaquinol + glycerone phosphate in the cytosol. anaerobic glycerol-3-phosphate dehydrogenase, encoded by (ECIAI1_2321) or (ECIAI1_2320) or (ECIAI1_2319) or (ECIAI1_3569).
- nitrate [cytosol] + 2 H+ [cytosol] + a menaquinol [cytosol] → nitrite [cytosol] + H2O [cytosol] + a menaquinone [cytosol] + 2 H+ [extracellular]. cytochrome c protein, subunit of nitrate reductase, periplasmic, encoded by (ECIAI1_2284) or (ECIAI1_2289) or (ECIAI1_2286) or (ECIAI1_2285) or (ECIAI1_2288) or (ECIAI1_2290) or (ECIAI1_1247) or (ECIAI1_1250) or (ECIAI1_1249) or (ECIAI1_1469) or (ECIAI1_1248) or (ECIAI1_1468) or (ECIAI1_1471) or (ECIAI1_1470).
Subsystem: nitrate reduction IX (dissimilatory)

- nitrite + a reduced cytochrome c551 + 2 H+ ⇌ H2O + nitric oxide + an oxidized cytochrome c551 in the extracellular. FtsI suppressor, encoded by ECIAI1_3165.
Subsystem: nitrate reduction I (denitrification)

- D-arginine + an oxidized unknown electron carrier → iminoarginine + a reduced unknown two electron carrier in the cytosol. D-amino acid dehydrogenase small subunit, encoded by ECIAI1_1206.
Subsystem: D-arginine degradation

- maltose + H2O → 2 D-glucopyranose in the cytosol. maltodextrin glucosidase, encoded by ECIAI1_1931 and ECIAI1_0403.
Subsystem: starch degradation I

- chenodeoxycholate + NAD+ → 7-oxolithocholate + NADH + H+ in the cytosol. chenodeoxycholate dehydrogenase, encoded by ECIAI1_1670.
Subsystem: ursodeoxycholate biosynthesis (bacteria)

- ω-saturated C55 dolichol phosphate + GDP-α-D-mannose → β-D-mannosyl-(C55 ω-saturated dolichyl phosphate) + GDP in the cytosol. putative dolichyl-phosphate beta-D-mannosyltransferase yfbI, encoded by ECIAI1_2334.
Subsystem: protein N-glycosylation (Haloferax volcanii)

- an L-cysteinyl-[tRNACys] + H2O → L-cysteine + a tRNACys + H+ in the cytosol. peptidyl-tRNA hydrolase, encoded by (ECIAI1_1225) or (ECIAI1_1232).
Subsystem: L-cysteine biosynthesis II (tRNA-dependent)

- demethylphylloquinone + NADPH + H+ → demethylphylloquinol + NADP+ in the cytosol. subunit of oxygen-insensitive NADPH nitroreductase, encoded by ECIAI1_0890.
Subsystem: phylloquinol biosynthesis

- a trans-2-enoyl-[acyl-carrier protein] + NADH + H+ → a 2,3,4-saturated fatty acyl-[acp] + NAD+ in the cytosol. enoyl-[acyl-carrier-protein] reductase (NADH), encoded by ECIAI1_1313.
Subsystem: triclosan resistance

- quinoxaline-2-carboxyl adenylate + an aryl-carrier protein → a quinoxaline-2-carboxyl-[aryl-carrier protein] + AMP + H+ in the cytosol. acyl carrier protein, encoded by (ECIAI1_1129) or (ECIAI1_3126).
Subsystem: echinomycin and triostin A biosynthesis

- 2 coniferyl alcohol + hydrogen peroxide → 2 coniferyl alcohol radical + 2 H2O in the cytosol. bifunctional catalase HPI/peroxidase HPI, encoded by ECIAI1_4151.
Subsystem: matairesinol biosynthesis

- 2 coniferyl alcohol + hydrogen peroxide → 2 coniferyl alcohol radical + 2 H2O in the cytosol. bifunctional catalase HPI/peroxidase HPI, encoded by ECIAI1_4151.
Subsystem: sesamin biosynthesis

- 2 coniferyl alcohol + hydrogen peroxide → 2 coniferyl alcohol radical + 2 H2O in the cytosol. bifunctional catalase HPI/peroxidase HPI, encoded by ECIAI1_4151.
Subsystem: justicidin B biosynthesis

- (25S)-3-oxocholest-4-en-26-oyl-CoA ⇌ (25R)-3-oxocholest-4-en-26-oyl-CoA in the cytosol. hypothetical protein YfdE, encoded by ECIAI1_2436.
Subsystem: cholesterol degradation to androstenedione III (anaerobic)

- (25S)-3-oxocholest-4-en-26-oyl-CoA ⇌ (25R)-3-oxocholest-4-en-26-oyl-CoA in the cytosol. hypothetical protein YfdE, encoded by ECIAI1_2436.
Subsystem: cholesterol degradation to androstenedione II (cholesterol dehydrogenase)

- a [DsrC]-trisulfide + 3 H2O + NAD+ ⇌ sulfite + a [DsrC protein]-dithiol + NADH + 3 H+ in the cytosol. hydrogenase-2 operon protein HybA precursor, encoded by (ECIAI1_1010) or (ECIAI1_2867) or (ECIAI1_3145).
Subsystem: superpathway of thiosulfate metabolism (Desulfovibrio sulfodismutans)

- a [DsrC]-trisulfide + 3 H2O + NAD+ ⇌ sulfite + a [DsrC protein]-dithiol + NADH + 3 H+ in the cytosol. hydrogenase-2 operon protein HybA precursor, encoded by (ECIAI1_1010) or (ECIAI1_2867) or (ECIAI1_3145).
Subsystem: sulfur oxidation IV (intracellular sulfur)

- a [DsrC]-trisulfide + 3 H2O + NAD+ ⇌ sulfite + a [DsrC protein]-dithiol + NADH + 3 H+ in the cytosol. hydrogenase-2 operon protein HybA precursor, encoded by (ECIAI1_1010) or (ECIAI1_2867) or (ECIAI1_3145).
Subsystem: superpathway of tetrathionate reduction (Salmonella typhimurium)

- a [DsrC]-trisulfide + 3 H2O + NAD+ ⇌ sulfite + a [DsrC protein]-dithiol + NADH + 3 H+ in the cytosol. hydrogenase-2 operon protein HybA precursor, encoded by (ECIAI1_1010) or (ECIAI1_2867) or (ECIAI1_3145).
- H+ + ATP + sulfate ⇌ adenosine 5'-phosphosulfate + diphosphate in the cytosol. sulfate adenylyltransferase, encoded by (ECIAI1_2853) or (ECIAI1_2854).
Subsystem: dissimilatory sulfate reduction I (to hydrogen sufide))

- an N-terminal-L-methionyl-L-cysteinyl-[protein] + H2O → an N-terminal L-cysteinyl-[protein] + L-methionine in the cytosol. methionine aminopeptidase, encoded by ECIAI1_0165.
Subsystem: Arg/N-end rule pathway (eukaryotic)

- methanesulfonate + dioxygen + FMNH2 → formaldehyde + sulfite + H2O + FMN + 2 H+ in the cytosol. alkanesulfonate monooxygenase, encoded by ECIAI1_0976.
Subsystem: dimethyl sulfide degradation II (oxidation)

- ATP + 3-methylbutanoate + CoA → diphosphate + AMP + 3-methylbutanoyl-CoA in the cytosol. acetyl-CoA synthetase, encoded by ECIAI1_4302.
Subsystem: lupulone and humulone biosynthesis

- ATP + isobutanoate + CoA → diphosphate + AMP + isobutanoyl-CoA in the cytosol. acetyl-CoA synthetase, encoded by ECIAI1_4302.
Subsystem: colupulone and cohumulone biosynthesis

- ATP + 2-methylbutanoate + CoA → diphosphate + AMP + (2S)-2-methylbutanoyl-CoA in the cytosol. acetyl-CoA synthetase, encoded by ECIAI1_4302.
Subsystem: adlupulone and adhumulone biosynthesis

- S-sulfanylglutathione + sulfite + H+ → glutathione + thiosulfate in the cytosol. putative thiosulfate sulfurtransferase YnjE precursor, encoded by (ECIAI1_3568) or (ECIAI1_1818).
Subsystem: sulfide oxidation IV (metazoa)

- 2 ATP + 2 [corrinoid adenosyltranferase]-cob(I)inamide → 2 adenosylcobinamide + 2 triphosphate + 2 a in the cytosol. ethanolamine utilization cobalamin adenosyltransferase, encoded by (ECIAI1_1288) or (ECIAI1_2507).
- cob(II)inamide + a → [corrinoid adenosyltranferase]-cob(II)inamide in the cytosol. ethanolamine utilization cobalamin adenosyltransferase, encoded by (ECIAI1_1288) or (ECIAI1_2507).
Subsystem: adenosylcobinamideGDP salvage from cobinamide II

- 2 ATP + 2 [corrinoid adenosyltranferase]-cob(I)inamide → 2 adenosylcobinamide + 2 triphosphate + 2 a in the cytosol. ethanolamine utilization cobalamin adenosyltransferase, encoded by (ECIAI1_1288) or (ECIAI1_2507).
- cob(II)inamide + a → [corrinoid adenosyltranferase]-cob(II)inamide in the cytosol. ethanolamine utilization cobalamin adenosyltransferase, encoded by (ECIAI1_1288) or (ECIAI1_2507).
Subsystem: adenosylcobinamide-GDP salvage from cobinamide I

- an apo-[aryl-carrier protein] + CoA → adenosine 3',5'-bisphosphate + a holo-[aryl-carrier protein] + H+ in the cytosol. holo-[acyl-carrier protein] synthase, encoded by (ECIAI1_2674) or (ECIAI1_3622).
Subsystem: petrobactin biosynthesis

- NAD(P)H + phylloquinone + H+ → NAD(P)+ + phylloquinol in the cytosol. modulator of drug activity B, encoded by ECIAI1_3176.
Subsystem: vitamin K-epoxide cycle

- urea-1-carboxylate + H2O → 2 carbamate + H+ in the cytosol. hypothetical protein YbgJ, encoded by ECIAI1_0685.
Subsystem: cyanuric acid degradation I

- urea-1-carboxylate + H2O → 2 carbamate + H+ in the cytosol. hypothetical protein YbgJ, encoded by ECIAI1_0685.
Subsystem: cyanuric acid degradation II

- ATP + urea + CO2 + H2O → 2 H+ + ADP + phosphate + urea-1-carboxylate in the cytosol. hypothetical protein, encoded by ECIAI1_0686.
- urea-1-carboxylate + H2O → 2 carbamate + H+ in the cytosol. hypothetical protein YbgJ, encoded by ECIAI1_0685.
Subsystem: urea degradation I

- L-glutamate + (S)-2-aminobutanoate + ATP → γ-L-glutamyl-(S)-2-aminobutanoate + ADP + phosphate + H+ in the cytosol. gamma-glutamate-cysteine ligase, encoded by ECIAI1_2783.
- glycine + γ-L-glutamyl-(S)-2-aminobutanoate + ATP → ophthalmate + ADP + phosphate + H+ in the cytosol. glutathione synthetase, encoded by ECIAI1_3080.
Subsystem: ophthalmate biosynthesis

- cellulose + H2O → 2 a cellodextrin in the cytosol. hypothetical protein YpdE, encoded by (ECIAI1_2450) or (ECIAI1_3682).
Subsystem: cellulose degradation II (fungi)

- malonyl-CoA + a holo [BryU acyl-carrier protein] → CoA + a malonyl-[BryU acyl-carrier protein] in the cytosol. putative transacylase, encoded by (ECIAI1_1127) or (ECIAI1_1127).
- malonyl-CoA + a holo [BryP acyl-carrier protein] → CoA + a malonyl-[BryP acyl-carrier protein] in the cytosol. putative transacylase, encoded by (ECIAI1_1127) or (ECIAI1_1127).
Subsystem: bryostatin biosynthesis

- sn-glycero-3-phospho-N-(arachidonoyl)ethanolamine + H2O → anandamide + sn-glycerol 3-phosphate + H+ in the cytosol. glycerophosphodiester phosphodiesterase, periplasmic, encoded by (ECIAI1_3593) or (ECIAI1_2317).
- an N-arachidonoyl-phosphatidylethanolamine + H2O → an N-arachidonoyl-2-acyl-1-lysophosphatidylethanolamine + a fatty acid + H+ in the cytosol. phospholipase A1 precursor, encoded by ECIAI1_4014.
Subsystem: anandamide biosynthesis I

- chlorpyrifos + H2O → 3,5,6-trichloropyridine-2-ol + diethylthiophosphate + H+ in the cytosol. Phosphotriesterase-like protein, encoded by ECIAI1_3517.
Subsystem: chlorpyrifos degradation

- a methyl-esterified homogalacturonan + H2O → a homogalacturonan + methanol + H+ in the cytosol. putative lipoprotein YbhC precursor, encoded by ECIAI1_0742.
Subsystem: pectin degradation I

- dioxygen [cytosol] + 4 a reduced cytochrome c6 [cytosol] + 8 H+ [cytosol] → 4 H+ [extracellular] + 4 an oxidized cytochrome c6 [cytosol] + 2 H2O [cytosol]. hypothetical protein YjiJ, encoded by ECIAI1_4549.
- succinate [extracellular] + a plastoquinone [cytosol] → fumarate [extracellular] + a plastoquinol [cytosol]. aromatic amino acid transport protein AroP, encoded by (ECIAI1_4390) or (ECIAI1_0109) or (ECIAI1_4388) or (ECIAI1_0696) or (ECIAI1_0697) or (ECIAI1_0698) or (ECIAI1_4389) or (ECIAI1_0695).
Subsystem: succinate to chytochrome c oxidase via cytochrome c6

- protoheme [cytosol] + a CcmCDE complex [cytosol] + an oxidized unknown electron carrier [cytosol] + H+ [cytosol] → a heme(III)-bound CcmCDE complex [extracellular] + a reduced unknown one electron carrier [cytosol]. cytochrome c biogenesis, possible subunit of a heme lyase, encoded by ECIAI1_2279.
Subsystem: cytochrome c biogenesis (system I type)

- L-cysteine + a [cytidylyl molybdenum cofactor chaperone]-cytidylyl molybdenum cofactor + a reduced unknown two electron carrier → L-alanine + a [cytidylyl molybdenum cofactor chaperone]-cytidylyl molybdenum cofactor (sulfo-dioxo) + H2O + an oxidized unknown electron carrier in the cytosol. cysteine desulfurase, encoded by ECIAI1_2582.
Subsystem: cytidylyl molybdenum cofactor sulfurylation

- an [L-cysteine desulfurase]-S-sulfanyl-L-cysteine + a [bis(guanylyl molybdopterin) cofactor chaperone]-L-cysteine → a [bis(guanylyl molybdopterin) cofactor chaperone]-S-sulfanyl-L-cysteine + an [L-cysteine desulfurase]-L-cysteine in the cytosol. cysteine desulfurase, encoded by ECIAI1_2582.
- L-cysteine + an [L-cysteine desulfurase]-L-cysteine → L-alanine + an [L-cysteine desulfurase]-S-sulfanyl-L-cysteine in the cytosol. subunit of selenocysteine lyase, L-selenocysteine lyase (and L-cysteine desulfurase) monomer, encoded by (ECIAI1_2582) or (ECIAI1_1732).
Subsystem: bis(guanylyl molybdopterin) cofactor sulfurylation

- N-β-aspartyl-L-arginine + H2O → L-aspartate + L-arginine in the cytosol. isoaspartyl dipeptidase, encoded by ECIAI1_4545.
Subsystem: cyanophycin metabolism

- 2 3-hydroxy-L-kynurenine + 3 hydrogen peroxide → uncyclized xanthommatin + 6 H2O in the cytosol. bifunctional catalase HPI/peroxidase HPI, encoded by ECIAI1_4151.
Subsystem: xanthommatin biosynthesis

- ATP [cytosol] + an arsenite-[ArsD arsenite metallochaperone] complex [cytosol] + 4 H2O [cytosol] → ADP [cytosol] + phosphate [cytosol] + arsenous acid [extracellular] + an [ArsD arsenite metallochaperone] [cytosol] + H+ [cytosol]. cell division inhibitor, membrane ATPase MinD, encoded by ECIAI1_1191.
- arsenate + glutathione + a glutaredoxin dithiol + 2 H+ → arsenous acid + a [glutaredoxin]-glutathione disulfide + H2O in the cytosol. arsenate reductase, encoded by (ECIAI1_3783) or (ECIAI1_3650).
Subsystem: arsenate detoxification I

- (3S)-hydroxyadipyl-CoA ⇌ trans-2,3-dehydroadipyl-coA + H2O in the cytosol. multifunctional protein; 3-hydroxyacyl-CoA dehydrogenase, encoded by ECIAI1_4039.
- (3S)-hydroxyadipyl-CoA + NAD+ ⇌ H+ + 3-oxoadipyl-CoA + NADH in the cytosol. putative enzyme, encoded by (ECIAI1_2418) or (ECIAI1_4039).
Subsystem: phenylacetate degradation I (aerobic)

- (3S)-hydroxyadipyl-CoA ⇌ trans-2,3-dehydroadipyl-coA + H2O in the cytosol. multifunctional protein; 3-hydroxyacyl-CoA dehydrogenase, encoded by ECIAI1_4039.
- (3S)-hydroxyadipyl-CoA + NAD+ ⇌ H+ + 3-oxoadipyl-CoA + NADH in the cytosol. putative enzyme, encoded by (ECIAI1_2418) or (ECIAI1_4039).
Subsystem: benzoyl-CoA degradation I (aerobic)

- S-adenosyl-L-methionine + cycloartenol → H+ + S-adenosyl-L-homocysteine + 24-methylenecycloartanol in the cytosol. hypothetical protein, encoded by ECIAI1_1957.
Subsystem: 24-epi-campesterol, fucosterol, and clionasterol biosynthesis (diatoms)

- S-adenosyl-L-methionine + cycloartenol → H+ + S-adenosyl-L-homocysteine + 24-methylenecycloartanol in the cytosol. hypothetical protein, encoded by ECIAI1_1957.
Subsystem: phytosterol biosynthesis (plants)

- a glycogen + H2O → a maltodextrin in the cytosol. glycogen debranching enzyme, encoded by ECIAI1_3577.
Subsystem: trehalose biosynthesis V

- NAD(P)+ + H2O + 3-aminopropanal → NAD(P)H + 2 H+ + β-alanine in the cytosol. putative betaine aldehyde dehydrogenase, encoded by ECIAI1_1440.
Subsystem: beta-alanine biosynthesis I

- NAD(P)+ + H2O + 3-aminopropanal → NAD(P)H + 2 H+ + β-alanine in the cytosol. putative betaine aldehyde dehydrogenase, encoded by ECIAI1_1440.
Subsystem: beta-alanine biosynthesis IV

- glutathione + a proteinogenic amino acid → an α-(γ-L-glutamyl)-L-amino acid + L-cysteinylglycine in the cytosol. gamma-glutamyltranspeptidase precursor, encoded by ECIAI1_3591.
Subsystem: gamma-glutamyl cycle

- 1D-myo-inositol 2-monophosphate + H2O → myo-inositol + phosphate in the cytosol. inositol monophosphatase, encoded by ECIAI1_2585.
- H2O + 1D-myo-inositol 1-monophosphate → myo-inositol + phosphate in the cytosol. inositol monophosphatase, encoded by ECIAI1_2585.
Subsystem: phytate degradation I

- S-adenosyl-L-methionine + a [phospholipid]-oleate → a [phospholipid]-dihydrosterculate + S-adenosyl-L-homocysteine + H+ in the cytosol. cyclopropane fatty acyl phospholipid synthase, encoded by ECIAI1_1713.
Subsystem: sterculate biosynthesis

- ADP-α-D-glucose + D-glucopyranose 6-phosphate → α,α-trehalose 6-phosphate + ADP + H+ in the cytosol. trehalose-6-phosphate synthase, encoded by ECIAI1_1981.
- α,α-trehalose 6-phosphate + H2O → α,α-trehalose + phosphate in the cytosol. trehalose phosphatase, encoded by ECIAI1_1982.
Subsystem: trehalose biosynthesis II

- a glucosylated glycogenin → a glycogen in the cytosol. 1,4-alpha-glucan branching enzyme, encoded by ECIAI1_3578.
Subsystem: glycogen biosynthesis II (from UDP-D-Glucose)

- an [apo BCAA dehydrogenase E2 protein] N6-dihydrolipoyl-L-lysine + NAD+ ⇌ a [BCAA dehydrogenase E2 protein] N6-lipoyl-L-lysine + NADH + H+ in the cytosol. dihydrolipoamide dehydrogenase, encoded by ECIAI1_0114.
Subsystem: 2-oxoisovalerate decarboxylation to isobutanoyl-CoA

- a long-chain fatty acid + CoA + ATP → a long-chain fatty acyl-CoA + diphosphate + AMP in the cytosol. long chain fatty acid CoA-ligase, encoded by (ECIAI1_2702) or (ECIAI1_1874).
Subsystem: long chain fatty acid ester synthesis (engineered)

- a long-chain fatty acid + CoA + ATP → a long-chain fatty acyl-CoA + diphosphate + AMP in the cytosol. long chain fatty acid CoA-ligase, encoded by (ECIAI1_2702) or (ECIAI1_1874).
Subsystem: long-chain fatty acid activation

- a long-chain fatty acid + CoA + ATP → a long-chain fatty acyl-CoA + diphosphate + AMP in the cytosol. long chain fatty acid CoA-ligase, encoded by (ECIAI1_2702) or (ECIAI1_1874).
Subsystem: wax esters biosynthesis II

- a long-chain fatty acid + CoA + ATP → a long-chain fatty acyl-CoA + diphosphate + AMP in the cytosol. long chain fatty acid CoA-ligase, encoded by (ECIAI1_2702) or (ECIAI1_1874).
Subsystem: alkane biosynthesis II

- (3Z)-dodec-3-enoyl-CoA ⇌ (2E)-dodec-2-enoyl-CoA in the cytosol. multifunctional protein; 3-hydroxyacyl-CoA dehydrogenase, encoded by ECIAI1_4039.
Subsystem: oleate beta-oxidation (isomerase-dependent, yeast)

- D-ononitol + galactinol → D-galactosylononitol + myo-inositol in the cytosol. putative galactosyltransferase WbgM, encoded by ECIAI1_2110.
Subsystem: galactosylcyclitol biosynthesis

- (4-hydroxyphenyl)acetate + dioxygen + FADH2 → H+ + (3,4-dihydroxyphenyl)acetate + H2O + FAD in the cytosol. 4-hydroxyphenylacetate 3-monooxygenase small chain, encoded by ECIAI1_1052.
Subsystem: 4-hydroxyphenylacetate degradation

- (4-hydroxyphenyl)acetate + dioxygen + FADH2 → H+ + (3,4-dihydroxyphenyl)acetate + H2O + FAD in the cytosol. 4-hydroxyphenylacetate 3-monooxygenase small chain, encoded by ECIAI1_1052.
Subsystem: aromatic biogenic amine degradation (bacteria)

- betanidin + hydrogen peroxide → betanidin quinone + 2 H2O in the cytosol. bifunctional catalase HPI/peroxidase HPI, encoded by ECIAI1_4151.
Subsystem: betanidin degradation

- H+ + (R)-lipoate + ATP → [(R)-lipoyl]adenylate + diphosphate in the cytosol. lipoate-protein ligase A, encoded by ECIAI1_4609.
- [(R)-lipoyl]adenylate + a [lipoyl-carrier protein]-L-lysine → a [lipoyl-carrier protein]-N6-[(R)-lipoyl]-L-lysine + AMP + 2 H+ in the cytosol. lipoate-protein ligase A, encoded by ECIAI1_4609.
Subsystem: lipoate salvage I

- S-adenosyl-L-methionine + uroporphyrinogen-III → H+ + S-adenosyl-L-homocysteine + precorrin-1 in the cytosol. hypothetical protein, encoded by (ECIAI1_3989) or (ECIAI1_1857).
- S-adenosyl-L-methionine + precorrin-1 → S-adenosyl-L-homocysteine + precorrin-2 in the cytosol. hypothetical protein, encoded by (ECIAI1_3989) or (ECIAI1_1857).
Subsystem: cob(II)yrinate a,c-diamide biosynthesis I (early cobalt insertion)

- S-adenosyl-L-methionine + uroporphyrinogen-III → H+ + S-adenosyl-L-homocysteine + precorrin-1 in the cytosol. hypothetical protein, encoded by (ECIAI1_3989) or (ECIAI1_1857).
- S-adenosyl-L-methionine + precorrin-1 → S-adenosyl-L-homocysteine + precorrin-2 in the cytosol. hypothetical protein, encoded by (ECIAI1_3989) or (ECIAI1_1857).
Subsystem: siroheme biosynthesis